Model Exported from COBRA Toolbox (emilpaulitz/PCM): Pantothenate and CoA biosynthesis
Organism: Arabidopsis thaliana
7 reactions and 6 genes.

- alpha-Ketoglutarate, 2-Oxoglutarate + L-Valine <=> Glutamate + 3-Methyl-2-oxobutanoate in the chloroplast. L-Valine:2-oxoglutarate aminotransferase (EC 2.6.1.42), no gene assigned.
- (R)-2,3-dihydroxy-3-methylbutanoate <=> H2O, water + 3-Methyl-2-oxobutanoate in the chloroplast. (R)-2,3-Dihydroxy-3-methylbutanoate hydro-lyase (EC 4.2.1.9), encoded by lcl_NC_033800.1_prot_XP_020273665.1_2530.
- H2O, water + NAD+ + 3-Aminopropanal => NADH + H+, proton + beta-Alanine in the chloroplast. 3-aminopropanal:NAD+ oxidoreductase (EC 1.2.1.19, 1.2.1.3, 1.2.1.5), encoded by ALDH3I1 [At4g34240] or ALDH10A8 [At1g74920]. Imported from aragem model, gpr from Uniprot
- NADP+ + (R)-2,3-dihydroxy-3-methylbutanoate <=> NADPH + H+, proton + 2-Acetolactate in the chloroplast. (R)-2,3-dihydroxy-3-methylbutanoate:NADP+ oxidoreductase (isomerizing) (EC 1.1.1.86), encoded by lcl_NC_033794.1_prot_XP_020272448.1_442 or lcl_NC_033798.1_prot_XP_020265027.1_3316.
- NADP+ + 5,6-Dihydrouracil <=> NADPH + H+, proton + Uracil in the chloroplast. 5,6-Dihydrouracil:NADP+ oxidoreductase (EC 1.3.1.2), encoded by PYD1 [At3g17810].
- H2O, water + H+, proton + 3-Ureidopropionate => CO2, carbon dioxide + Ammonia + beta-Alanine in the chloroplast. 3-ureidopropanoate amidohydrolase (EC 3.5.1.6), encoded by unknown gene. Evidence and GPR from Uniprot or BRENDA
- H2O, water + 5,6-Dihydrouracil <=> 3-Ureidopropionate in the chloroplast. 5,6-dihydrouracil amidohydrolase (EC 3.5.2.2), encoded by unknown gene. Evidence and GPR from Uniprot or BRENDA